One subsystem of halo_metacycmodel_50 (Halo-GEM), a genome-scale metabolic model of an organism that the file does not name: 8 reactions and 11 genes.

- D-glyceraldehyde 3-phosphate + NAD+ + phosphate <-> 3-phospho-D-glyceroyl-phosphate + NADH + H+ in the system. glyceraldehyde-3-phosphate dehydrogenase;NAD-dependent glyceraldehyde-3-phosphate dehydrogenase;NAD+-dependent glyceraldehyde-3-phosphate dehydrogenase;glyceraldehyde 3-phosphate dehydrogenase (EC 1.2.1.12), encoded by g3270 or g3579.
- ATP + 3-phospho-D-glycerate <-> ADP + 3-phospho-D-glyceroyl-phosphate in the system. phosphoglycerate kinase;3-phosphoglycerate kinase (EC 2.7.2.3), encoded by g1978.
- ATP + beta-D-fructofuranose 6-phosphate -> ADP + beta-D-fructose 1,6-bisphosphate + H+ in the system. 6-phosphofructokinase;6-phosphofructose kinase (EC 2.7.1.11), encoded by g0074.
- 2-phospho-D-glycerate <-> 3-phospho-D-glycerate in the system. 2,3-bisphosphoglycerate-independent phosphoglycerate mutase;2,3-bisphosphoglycerate-dependent phosphoglycerate mutase;cofactor-independent phosphoglycerate mutase (EC 5.4.2.12), encoded by g1959 or g3441.
- 2-phospho-D-glycerate <-> phosphoenolpyruvate + H2O in the system. enolase;phosphoglycerate enolase;phosphopyruvate hydratase (EC 4.2.1.11), encoded by g2690.
- ATP + pyruvate + H2O <-> AMP + phosphoenolpyruvate + 2 H+ + phosphate in the system. phosphoenolpyruvate synthetase;pyruvate, water dikinase (EC 2.7.9.2), encoded by g3685.
- ADP + phosphoenolpyruvate + H+ -> ATP + pyruvate in the system. pyruvate kinase (EC 2.7.1.40), encoded by g1087 or g3400.
- D-glyceraldehyde 3-phosphate <-> glycerone phosphate in the system. triose phosphate isomerase;D-glyceraldehyde-3-phosphate aldose-ketose-isomerase;triosephosphate isomerase;triose-phosphate isomerase (EC 5.3.1.1), encoded by g2289.

Genes: g3270, g3579, g0074, g1959, g3441, g2690, g2289, g1978, g3685, g1087, g3400

Subsystem: glycolysis II (from fructose 6-phosphate)